One subsystem of EMBL GEMs Megamonas hypermegale DSM 1672, a genome-scale metabolic model of Megamonas hypermegale DSM 1672: 85 reactions and 26 genes.
The model file names no subsystems; reactions are grouped by the subsystem or pathway that their identifiers have in BiGG, VMH, KEGG or MetaCyc, so a group may be only a fragment of its pathway.

1. 3-oxoacyl-[acyl-carrier-protein] reductase (n-C4:0), EC 1.1.1.100
   Acetoacetyl-ACP + H+ + NADPH <=> (3R)-3-Hydroxyacyl-[acyl-carrier protein] + NADP+  (cytosol)
   Genes: CKV65_RS09670 [WP_027889126_1] or fabG [WP_027889861_1]

2. 3-hydroxyacyl-[acyl-carrier-protein] dehydratase (n-C4:0), EC 4.2.1.58
   (3R)-3-Hydroxyacyl-[acyl-carrier protein] => But-2-enoyl-[acyl-carrier protein] + H2O  (cytosol)
   Genes: fabZ [WP_027890150_1]

3. Enoyl-[acyl-carrier-protein] reductase (NADH) (n-C4:0), EC 2.3.1.-
   But-2-enoyl-[acyl-carrier protein] + H+ + NADH => Butyryl-ACP (n-C4:0ACP) + NAD+  (cytosol)
   Genes: fabK [WP_027889863_1]

4. 3-oxoacyl-[acyl-carrier-protein] synthase (n-C6:0), EC 2.3.1.86
   Butyryl-ACP (n-C4:0ACP) + H+ + Malonyl-[acyl-carrier protein] => 3-Oxohexanoyl-[acyl-carrier protein] + Acyl carrier protein + CO2  (cytosol)
   Genes: fabF [WP_027889858_1] or CKV65_RS06515 [WP_027889864_1]

5. 3-oxoacyl-[acyl-carrier-protein] reductase (n-C6:0), EC 2.3.1.86
   3-Oxohexanoyl-[acyl-carrier protein] + H+ + NADPH <=> (R)-3-Hydroxyhexanoyl-[acyl-carrier protein] + NADP+  (cytosol)
   Genes: CKV65_RS09670 [WP_027889126_1] or fabG [WP_027889861_1]

6. 3-hydroxyacyl-[acyl-carrier-protein] dehydratase (n-C6:0), EC 4.2.1.59
   (R)-3-Hydroxyhexanoyl-[acyl-carrier protein] => H2O + Trans-Hex-2-enoyl-[acyl-carrier protein]  (cytosol)
   Genes: fabZ [WP_027890150_1]

7. Enoyl-[acyl-carrier-protein] reductase (NADH) (n-C6:0), EC 2.3.1.-
   H+ + NADH + Trans-Hex-2-enoyl-[acyl-carrier protein] => Hexanoyl-ACP (n-C6:0ACP) + NAD+  (cytosol)
   Genes: fabK [WP_027889863_1]

8. 3-oxoacyl-[acyl-carrier-protein] synthase (n-C8:0), EC 2.3.1.86
   H+ + Hexanoyl-ACP (n-C6:0ACP) + Malonyl-[acyl-carrier protein] => 3-Oxooctanoyl-[acyl-carrier protein] + Acyl carrier protein + CO2  (cytosol)
   Genes: fabF [WP_027889858_1] or CKV65_RS06515 [WP_027889864_1]

9. 3-oxoacyl-[acyl-carrier-protein] reductase (n-C8:0), EC 2.3.1.86
   3-Oxooctanoyl-[acyl-carrier protein] + H+ + NADPH <=> (R)-3-Hydroxyoctanoyl-[acyl-carrier protein] + NADP+  (cytosol)
   Genes: CKV65_RS09670 [WP_027889126_1] or fabG [WP_027889861_1]

10. 3-hydroxyacyl-[acyl-carrier-protein] dehydratase (n-C8:0), EC 4.2.1.59
   (R)-3-Hydroxyoctanoyl-[acyl-carrier protein] => H2O + Trans-Oct-2-enoyl-[acyl-carrier protein]  (cytosol)
   Genes: fabZ [WP_027890150_1]

11. Enoyl-[acyl-carrier-protein] reductase (NADH) (n-C8:0), EC 2.3.1.-
   H+ + NADH + Trans-Oct-2-enoyl-[acyl-carrier protein] => NAD+ + Octanoyl-ACP (n-C8:0ACP)  (cytosol)
   Genes: fabK [WP_027889863_1]

12. 3-oxoacyl-[acyl-carrier-protein] synthase (n-C10:0), EC 2.3.1.86
   H+ + Malonyl-[acyl-carrier protein] + Octanoyl-ACP (n-C8:0ACP) => 3-Oxodecanoyl-[acyl-carrier protein] + Acyl carrier protein + CO2  (cytosol)
   Genes: fabF [WP_027889858_1] or CKV65_RS06515 [WP_027889864_1]

13. 3-oxoacyl-[acyl-carrier-protein] reductase (n-C10:0), EC 2.3.1.86
   3-Oxodecanoyl-[acyl-carrier protein] + H+ + NADPH <=> (R)-3-Hydroxydecanoyl-[acyl-carrier protein] + NADP+  (cytosol)
   Genes: CKV65_RS09670 [WP_027889126_1] or fabG [WP_027889861_1]

14. 3-hydroxyacyl-[acyl-carrier-protein] dehydratase (n-C10:0), EC 4.2.1.59
   (R)-3-Hydroxydecanoyl-[acyl-carrier protein] => H2O + Trans-Dec-2-enoyl-[acyl-carrier protein]  (cytosol)
   Genes: fabZ [WP_027890150_1]

15. Enoyl-[acyl-carrier-protein] reductase (NADH) (n-C10:0), EC 2.3.1.-
   H+ + NADH + Trans-Dec-2-enoyl-[acyl-carrier protein] => Decanoyl-ACP (n-C10:0ACP) + NAD+  (cytosol)
   Genes: fabK [WP_027889863_1]

16. 3-oxoacyl-[acyl-carrier-protein] synthase (n-C12:0), EC 2.3.1.86
   Decanoyl-ACP (n-C10:0ACP) + H+ + Malonyl-[acyl-carrier protein] => 3-Oxododecanoyl-[acyl-carrier protein] + Acyl carrier protein + CO2  (cytosol)
   Genes: fabF [WP_027889858_1] or CKV65_RS06515 [WP_027889864_1]

17. 3-oxoacyl-[acyl-carrier-protein] reductase (n-C12:0), EC 2.3.1.86
   3-Oxododecanoyl-[acyl-carrier protein] + H+ + NADPH <=> (R)-3-Hydroxydodecanoyl-[acyl-carrier protein] + NADP+  (cytosol)
   Genes: CKV65_RS09670 [WP_027889126_1] or fabG [WP_027889861_1]

18. 3-hydroxyacyl-[acyl-carrier-protein] dehydratase (n-C12:0), EC 4.2.1.59
   (R)-3-Hydroxydodecanoyl-[acyl-carrier protein] => H2O + Trans-Dodec-2-enoyl-[acyl-carrier protein]  (cytosol)
   Genes: fabZ [WP_027890150_1]

19. Enoyl-[acyl-carrier-protein] reductase (NADH) (n-C12:0), EC 2.3.1.-
   H+ + NADH + Trans-Dodec-2-enoyl-[acyl-carrier protein] => Dodecanoyl-ACP (n-C12:0ACP) + NAD+  (cytosol)
   Genes: fabK [WP_027889863_1]

20. 3-oxoacyl-[acyl-carrier-protein] synthase (n-C14:0), EC 2.3.1.86
   Dodecanoyl-ACP (n-C12:0ACP) + H+ + Malonyl-[acyl-carrier protein] => 3-Oxotetradecanoyl-[acyl-carrier protein] + Acyl carrier protein + CO2  (cytosol)
   Genes: fabF [WP_027889858_1] or CKV65_RS06515 [WP_027889864_1]

21. 3-oxoacyl-[acyl-carrier-protein] reductase (n-C14:0), EC 2.3.1.86
   3-Oxotetradecanoyl-[acyl-carrier protein] + H+ + NADPH <=> (R)-3-Hydroxytetradecanoyl-[acyl-carrier protein] + NADP+  (cytosol)
   Genes: CKV65_RS09670 [WP_027889126_1] or fabG [WP_027889861_1]

22. 3-hydroxyacyl-[acyl-carrier-protein] dehydratase (n-C14:0), EC 4.2.1.59
   (R)-3-Hydroxytetradecanoyl-[acyl-carrier protein] => H2O + Trans-Tetradec-2-enoyl-[acyl-carrier protein]  (cytosol)
   Genes: fabZ [WP_027890150_1]

23. Enoyl-[acyl-carrier-protein] reductase (NADH) (n-C14:0), EC 2.3.1.-
   H+ + NADH + Trans-Tetradec-2-enoyl-[acyl-carrier protein] => Myristoyl-ACP (n-C14:0ACP) + NAD+  (cytosol)
   Genes: fabK [WP_027889863_1]

24. 3-oxoacyl-[acyl-carrier-protein] synthase (n-C16:0), EC 2.3.1.86
   H+ + Malonyl-[acyl-carrier protein] + Myristoyl-ACP (n-C14:0ACP) => 3-Oxohexadecanoyl-[acyl-carrier protein] + Acyl carrier protein + CO2  (cytosol)
   Genes: fabF [WP_027889858_1] or CKV65_RS06515 [WP_027889864_1]

25. 3-oxoacyl-[acyl-carrier-protein] reductase (n-C16:0), EC 2.3.1.86
   3-Oxohexadecanoyl-[acyl-carrier protein] + H+ + NADPH <=> R-3-hydroxypalmitoyl-[acyl-carrier protein] + NADP+  (cytosol)
   Genes: CKV65_RS09670 [WP_027889126_1] or fabG [WP_027889861_1]

26. 3-hydroxyacyl-[acyl-carrier-protein] dehydratase (n-C16:0), EC 4.2.1.59
   R-3-hydroxypalmitoyl-[acyl-carrier protein] => H2O + Trans-Hexadec-2-enoyl-[acyl-carrier protein]  (cytosol)
   Genes: fabZ [WP_027890150_1]

27. Enoyl-[acyl-carrier-protein] reductase (NADH) (n-C16:0), EC 1.3.1.9
   H+ + NADH + Trans-Hexadec-2-enoyl-[acyl-carrier protein] => NAD+ + Palmitoyl-ACP (n-C16:0ACP)  (cytosol)
   Genes: fabK [WP_027889863_1]

28. 3-oxoacyl-[acyl-carrier-protein] synthase (n-C18:0), EC 2.3.1.41
   H+ + Malonyl-[acyl-carrier protein] + Palmitoyl-ACP (n-C16:0ACP) => 3-Oxooctadecanoyl-[acyl-carrier protein] + Acyl carrier protein + CO2  (cytosol)
   Genes: fabF [WP_027889858_1] or CKV65_RS06515 [WP_027889864_1]

29. 3-oxoacyl-[acyl-carrier-protein] reductase (n-C18:0), EC 1.1.1.100
   3-Oxooctadecanoyl-[acyl-carrier protein] + H+ + NADPH <=> (R)-3-Hydroxyoctadecanoyl-[acyl-carrier protein] + NADP+  (cytosol)
   Genes: CKV65_RS09670 [WP_027889126_1] or fabG [WP_027889861_1]

30. 3-hydroxyacyl-[acyl-carrier-protein] dehydratase (n-C18:0), EC 4.2.1.61
   (R)-3-Hydroxyoctadecanoyl-[acyl-carrier protein] => H2O + Trans-octadec-2-enoyl-[acyl-carrier protein]  (cytosol)
   Genes: fabZ [WP_027890150_1]

31. Enoyl-[acyl-carrier-protein] reductase (NADH) (n-C18:0), EC 1.3.1.9
   H+ + NADH + Trans-octadec-2-enoyl-[acyl-carrier protein] => NAD+ + Octadecanoyl-ACP (n-C18:0ACP)  (cytosol)
   Genes: fabK [WP_027889863_1]

32. Acyl-[acyl-carrier-protein] synthetase (n-C14:0), EC 6.2.1.20
   Acyl carrier protein + ATP + Tetradecanoate (n-C14:0) => AMP + Myristoyl-ACP (n-C14:0ACP) + Diphosphate  (cytosol)

33. Acyl-[acyl-carrier-protein] synthetase  (n-C14:1), EC 6.2.1.20
   Acyl carrier protein + ATP + Tetradecenoate (n-C14:1) => AMP + Diphosphate + Cis-tetradec-7-enoyl-[acyl-carrier protein] (n-C14:1)  (cytosol)

34. 3-oxoacyl-[acyl-carrier-protein] synthase (n-C16:1), EC 2.3.1.41
   H+ + Malonyl-[acyl-carrier protein] + Cis-tetradec-7-enoyl-[acyl-carrier protein] (n-C14:1) => 3-oxo-cis-palm-9-eoyl-[acyl-carrier protein] + Acyl carrier protein + CO2  (cytosol)
   Genes: fabF [WP_027889858_1] or CKV65_RS06515 [WP_027889864_1]

35. 3-oxoacyl-[acyl-carrier-protein] reductase (n-C16:1), EC 1.1.1.100
   3-oxo-cis-palm-9-eoyl-[acyl-carrier protein] + H+ + NADPH => (R)-3-hydroxy-cis-palm-9-eoyl-[acyl-carrier protein] + NADP+  (cytosol)
   Genes: CKV65_RS09670 [WP_027889126_1] or fabG [WP_027889861_1]

36. 3-hydroxyacyl-[acyl-carrier-protein] dehydratase (n-C16:1), EC 4.2.1.61
   (R)-3-hydroxy-cis-palm-9-eoyl-[acyl-carrier protein] => H2O + Trans-3-cis-9-palmitoleoyl-[acyl-carrier protein]  (cytosol)
   Genes: fabZ [WP_027890150_1]

37. Enoyl-[acyl-carrier-protein] reductase (NADH) (n-C16:1), EC 1.3.1.9
   H+ + NADH + Trans-3-cis-9-palmitoleoyl-[acyl-carrier protein] => Cis-hexadec-9-enoyl-[acyl-carrier protein] (n-C16:1) + NAD+  (cytosol)
   Genes: fabK [WP_027889863_1]

38. 3-oxoacyl-[acyl-carrier-protein] synthase (n-C18:1), EC 2.3.1.179
   H+ + Cis-hexadec-9-enoyl-[acyl-carrier protein] (n-C16:1) + Malonyl-[acyl-carrier protein] => 3-oxo-cis-vacc-11-enoyl-[acyl-carrier protein] + Acyl carrier protein + CO2  (cytosol)
   Genes: fabF [WP_027889858_1] or CKV65_RS06515 [WP_027889864_1]

39. 3-oxoacyl-[acyl-carrier-protein] reductase (n-C18:1), EC 1.1.1.100
   3-oxo-cis-vacc-11-enoyl-[acyl-carrier protein] + H+ + NADPH => (R)-3-hydroxy-cis-vacc-11-enoyl-[acyl-carrier protein] + NADP+  (cytosol)
   Genes: CKV65_RS09670 [WP_027889126_1] or fabG [WP_027889861_1]

40. 3-hydroxyacyl-[acyl-carrier-protein] dehydratase (n-C18:1), EC 4.2.1.61
   (R)-3-hydroxy-cis-vacc-11-enoyl-[acyl-carrier protein] => H2O + Trans-3-cis-11-vacceoyl-[acyl-carrier protein]  (cytosol)
   Genes: fabZ [WP_027890150_1]

41. Enoyl-[acyl-carrier-protein] reductase (NADH) (n-C18:1), EC 1.3.1.9
   H+ + NADH + Trans-3-cis-11-vacceoyl-[acyl-carrier protein] => NAD+ + Cis-octadec-11-enoyl-[acyl-carrier protein] (n-C18:1)  (cytosol)
   Genes: fabK [WP_027889863_1]

42. Acyl-[acyl-carrier-protein] synthetase  (n-C16:1)
   Acyl carrier protein + ATP + Hexadecenoate (n-C16:1) => AMP + Cis-hexadec-9-enoyl-[acyl-carrier protein] (n-C16:1) + Diphosphate  (cytosol)

43. Acyl-[acyl-carrier-protein] synthetase  (n-C18:1)
   Acyl carrier protein + ATP + Octadecenoate (n-C18:1) => AMP + Cis-octadec-11-enoyl-[acyl-carrier protein] (n-C18:1) + Diphosphate  (cytosol)

44. Acyl-[acyl-carrier-protein] synthetase  (n-C18:0), EC 6.2.1.20
   Acyl carrier protein + ATP + Octadecanoate (n-C18:0) => AMP + Octadecanoyl-ACP (n-C18:0ACP) + Diphosphate  (cytosol)

45. Acyl-[acyl-carrier-protein] synthetase  (n-C12:0), EC 6.2.1.
   Acyl carrier protein + ATP + Dodecanoate (n-C12:0) => AMP + Dodecanoyl-ACP (n-C12:0ACP) + Diphosphate  (cytosol)

46. Acyl-[acyl-carrier-protein] synthetase  (n-C8:0), EC 6.2.1.
   Acyl carrier protein + ATP + Octanoate (n-C8:0) => AMP + Octanoyl-ACP (n-C8:0ACP) + Diphosphate  (cytosol)

47. Trans-2-decenoyl-ACP isomerase
   Trans-Dec-2-enoyl-[acyl-carrier protein] <=> Cis-dec-3-enoyl-[acyl-carrier protein] (n-C10:1)  (cytosol)

48. 3-oxoacyl-[acyl-carrier-protein] synthase (n-C12:1), EC 2.3.1.41
   Cis-dec-3-enoyl-[acyl-carrier protein] (n-C10:1) + H+ + Malonyl-[acyl-carrier protein] => 3-oxo-cis-dodec-5-enoyl-[acyl-carrier protein] + Acyl carrier protein + CO2  (cytosol)
   Genes: fabF [WP_027889858_1] or CKV65_RS06515 [WP_027889864_1]

49. 3-oxoacyl-[acyl-carrier-protein] reductase (n-C12:1), EC 1.1.1.100
   3-oxo-cis-dodec-5-enoyl-[acyl-carrier protein] + H+ + NADPH => (R)-3-hydroxy-cis-dodec-5-enoyl-[acyl-carrier protein] + NADP+  (cytosol)
   Genes: CKV65_RS09670 [WP_027889126_1] or fabG [WP_027889861_1]

50. 3-hydroxyacyl-[acyl-carrier-protein] dehydratase (n-C12:1), EC 4.2.1.61
   (R)-3-hydroxy-cis-dodec-5-enoyl-[acyl-carrier protein] => H2O + Trans-3-cis-5-dodecenoyl-[acyl-carrier protein]  (cytosol)
   Genes: fabZ [WP_027890150_1]

51. Enoyl-[acyl-carrier-protein] reductase (NADH) (n-C12:1), EC 1.3.1.9
   H+ + NADH + Trans-3-cis-5-dodecenoyl-[acyl-carrier protein] => Cis-dodec-5-enoyl-[acyl-carrier protein] (n-C12:1) + NAD+  (cytosol)
   Genes: fabK [WP_027889863_1]

52. 3-oxoacyl-[acyl-carrier-protein] synthase (n-C14:1), EC 2.3.1.41
   Cis-dodec-5-enoyl-[acyl-carrier protein] (n-C12:1) + H+ + Malonyl-[acyl-carrier protein] => 3-oxo-cis-myristol-7-eoyl-[acyl-carrier protein] + Acyl carrier protein + CO2  (cytosol)
   Genes: fabF [WP_027889858_1] or CKV65_RS06515 [WP_027889864_1]

53. 3-oxoacyl-[acyl-carrier-protein] reductase (n-C14:1), EC 1.1.1.100
   3-oxo-cis-myristol-7-eoyl-[acyl-carrier protein] + H+ + NADPH => (R)-3-hydroxy-cis-myristol-7-eoyl-[acyl-carrier protein] + NADP+  (cytosol)
   Genes: CKV65_RS09670 [WP_027889126_1] or fabG [WP_027889861_1]

54. 3-hydroxyacyl-[acyl-carrier-protein] dehydratase (n-C14:1), EC 4.2.1.61
   (R)-3-hydroxy-cis-myristol-7-eoyl-[acyl-carrier protein] => H2O + Trans-3-cis-7-myristoleoyl-[acyl-carrier protein]  (cytosol)
   Genes: fabZ [WP_027890150_1]

55. Enoyl-[acyl-carrier-protein] reductase (NADH) (n-C14:1), EC 1.3.1.9
   H+ + NADH + Trans-3-cis-7-myristoleoyl-[acyl-carrier protein] => NAD+ + Cis-tetradec-7-enoyl-[acyl-carrier protein] (n-C14:1)  (cytosol)
   Genes: fabK [WP_027889863_1]

56. D-alanine-D-alanine ligase (reversible), EC 6.3.2.4
   2 D-Alanine + ATP <=> ADP + D-Alanyl-D-alanine + H+ + Phosphate  (cytosol)
   Genes: CKV65_RS05490 [WP_027889757_1]

57. UDP-N-acetylmuramoyl-L-alanyl-D-glutamyl-meso-2,6-diaminopimeloyl-D-alanyl-D-alanine synthetase, EC 6.3.2.10
   D-Alanyl-D-alanine + ATP + UDP-N-acetylmuramoyl-L-alanyl-D-gamma-glutamyl-meso-2,6-diaminopimelate => ADP + H+ + Phosphate + UDP-N-acetylmuramoyl-L-alanyl-D-glutamyl-meso-2,6-diaminopimeloyl-D-alanyl-D-alanine  (cytosol)
   Genes: CKV65_RS05515 [WP_027889752_1]

58. Phospho-N-acetylmuramoyl-pentapeptide-transferase (meso-2,6-diaminopimelate), EC 2.7.8.13
   Undecaprenyl phosphate + UDP-N-acetylmuramoyl-L-alanyl-D-glutamyl-meso-2,6-diaminopimeloyl-D-alanyl-D-alanine => Undecaprenyl-diphospho-N-acetylmuramoyl-L-alanyl-D-glutamyl-meso-2,6-diaminopimeloyl-D-alanyl-D-alanine + UMP  (cytosol)
   Genes: mraY [WP_027889753_1]

59. UDP-N-acetylglucosamine-N-acetylmuramyl-(pentapeptide)pyrophosphoryl-undecaprenol N-acetylglucosamine transferase, EC 2.4.1.227
   UDP-N-acetyl-D-glucosamine + Undecaprenyl-diphospho-N-acetylmuramoyl-L-alanyl-D-glutamyl-meso-2,6-diaminopimeloyl-D-alanyl-D-alanine => H+ + Undecaprenyl-diphospho-N-acetylmuramoyl-(N-acetylglucosamine)-L-ala-D-glu-meso-2,6-diaminopimeloyl-D-ala-D-ala + UDP  (cytosol)
   Genes: murG [WP_027889755_1] or CKV65_RS05225 [WP_027889809_1]

60. PBP substrate translocator
   Undecaprenyl-diphospho-N-acetylmuramoyl-(N-acetylglucosamine)-L-ala-D-glu-meso-2,6-diaminopimeloyl-D-ala-D-ala [cytosol] <=> Undecaprenyl-diphospho-N-acetylmuramoyl-(N-acetylglucosamine)-L-ala-D-glu-meso-2,6-diaminopimeloyl-D-ala-D-ala [extracellular space]
   Genes: CKV65_RS05480 [WP_027889759_1]

61. Fatty-acid-CoA thioesterase (octanoate)
   H2O + Octanoyl-CoA (n-C8:0CoA) => CoA + H+ + Octanoate (n-C8:0)  (cytosol)

62. Fatty-acid-CoA ligase (dodecanoate transport via vectoral Co-A coupling)
   ATP [cytosol] + CoA [cytosol] + Dodecanoate (n-C12:0) [periplasm] + H+ [periplasm] => AMP [cytosol] + Dodecanoyl-CoA (n-C12:0CoA) [cytosol] + H+ [cytosol] + Diphosphate [cytosol]

63. Fatty-acid-CoA ligase (tetradecenoate transport via vectoral Co-A coupling)
   ATP [cytosol] + CoA [cytosol] + H+ [periplasm] + Tetradecenoate (n-C14:1) [periplasm] => AMP [cytosol] + H+ [cytosol] + Diphosphate [cytosol] + Tetradecenoyl-CoA (n-C14:1CoA) [cytosol]

64. Fatty-acid-CoA thioesterase (tetradecenoate)
   H2O + Tetradecenoyl-CoA (n-C14:1CoA) => CoA + H+ + Tetradecenoate (n-C14:1)  (cytosol)

65. Fatty-acid-CoA ligase (hexadecenoate transport via vectoral Co-A coupling)
   ATP [cytosol] + CoA [cytosol] + H+ [periplasm] + Hexadecenoate (n-C16:1) [periplasm] => AMP [cytosol] + H+ [cytosol] + Hexadecenoyl-CoA (n-C16:1CoA) [cytosol] + Diphosphate [cytosol]

66. Fatty-acid-CoA thioesterase (hexadecenoate)
   H2O + Hexadecenoyl-CoA (n-C16:1CoA) => CoA + H+ + Hexadecenoate (n-C16:1)  (cytosol)

67. Glucosamine-1-phosphate N-acetyltransferase, EC 2.3.1.157
   Acetyl-CoA + D-Glucosamine 1-phosphate => N-Acetyl-D-glucosamine 1-phosphate + CoA + H+  (cytosol)
   Genes: WP_027890006.1

68. UDP-N-acetylglucosamine diphosphorylase, EC 2.7.7.23
   N-Acetyl-D-glucosamine 1-phosphate + H+ + UTP => Diphosphate + UDP-N-acetyl-D-glucosamine  (cytosol)
   Genes: WP_027890006.1

69. UDP-N-acetylglucosamine 1-carboxyvinyltransferase, EC 2.5.1.7
   Phosphoenolpyruvate + UDP-N-acetyl-D-glucosamine => Phosphate + UDP-N-acetyl-3-O-(1-carboxyvinyl)-D-glucosamine  (cytosol)
   Genes: murA [WP_027889049_1]

70. UDP-N-acetylenolpyruvoylglucosamine reductase, EC 1.3.1.98
   H+ + NADPH + UDP-N-acetyl-3-O-(1-carboxyvinyl)-D-glucosamine => NADP+ + UDP-N-acetylmuramate  (cytosol)
   Genes: murB [WP_027889965_1]

71. UDP-N-acetylmuramoyl-L-alanine synthetase, EC 6.3.2.8
   L-Alanine + ATP + UDP-N-acetylmuramate => ADP + H+ + Phosphate + UDP-N-acetylmuramoyl-L-alanine  (cytosol)
   Genes: murC [WP_027889756_1]

72. UDP-N-acetylmuramoyl-L-alanyl-D-glutamate synthetase, EC 6.3.2.9
   ATP + D-Glutamate + UDP-N-acetylmuramoyl-L-alanine => ADP + H+ + Phosphate + UDP-N-acetylmuramoyl-L-alanyl-D-glutamate  (cytosol)
   Genes: murD [WP_027889754_1]

73. UDP-N-acetylmuramoyl-L-alanyl-D-glutamyl-meso-2,6-diaminopimelate synthetase, EC 6.3.2.13
   Meso-2,6-Diaminoheptanedioate + ATP + UDP-N-acetylmuramoyl-L-alanyl-D-glutamate => ADP + H+ + Phosphate + UDP-N-acetylmuramoyl-L-alanyl-D-gamma-glutamyl-meso-2,6-diaminopimelate  (cytosol)
   Genes: CKV65_RS05520 [WP_027889751_1]

74. UTP-glucose-1-phosphate uridylyltransferase (irreversible), EC 2.7.7.9
   D-Glucose 1-phosphate + H+ + UTP => Diphosphate + UDPglucose  (cytosol)
   Genes: galU [WP_027889511_1]

75. UDPglucose 6-dehydrogenase, EC 1.1.1.22
   H2O + 2 NAD+ + UDPglucose => 3 H+ + 2 NADH + UDP-D-glucuronate  (cytosol)
   Genes: CKV65_RS00405 [WP_027890391_1]

76. Glutamine-fructose-6-phosphate transaminase, EC 2.6.1.16
   D-Fructose 6-phosphate + L-Glutamine => D-Glucosamine 6-phosphate + L-Glutamate  (cytosol)
   Genes: glmS [WP_027889311_1]

77. Phosphoglucosamine mutase, EC 5.4.2.10
   D-Glucosamine 1-phosphate <=> D-Glucosamine 6-phosphate  (cytosol)
   Genes: glmM [WP_027889312_1]

78. Glutamate racemase, EC 5.1.1.3
   D-Glutamate <=> L-Glutamate  (cytosol)
   Genes: murI [WP_027889709_1]

79. Murein D,D-carboxypeptidase (murein5px4p) (periplasm), EC 3.4.16.4
   H2O + Two disacharide linked murein units, pentapeptide crosslinked tetrapeptide (A2pm->D-ala) (middle of chain) => D-Alanine + Two disacharide linked murein units, tetrapeptide corsslinked tetrapeptide (A2pm->D-ala) (middle of chain)  (extracellular space)
   Genes: CKV65_RS10470 [WP_027890330_1] or WP_051177512.1

80. Murein D,D-carboxypeptidase (murein5px4px4p) (periplasm), EC 3.4.16.4
   H2O + Three disacharide linked murein units (pentapeptide crosslinked tetrapeptide (A2pm->D-ala) tetrapeptide corsslinked tetrapeptide (A2pm->D-ala)) (middle of chain) => D-Alanine + Three disacharide linked murein units (tetrapeptide crosslinked tetrapeptide (A2pm->D-ala) & tetrapeptide corsslinked tetrapeptide (A2pm->D-ala)) (middle of chain)  (extracellular space)
   Genes: CKV65_RS10470 [WP_027890330_1] or WP_051177512.1

81. Murein D,D-carboxypeptidase (murein5p5p) (periplasm), EC 3.4.16.4
   H2O + Two linked disacharide pentapeptide murein units (uncrosslinked, middle of chain) => D-Alanine + Two linked disacharide pentapeptide and tetrapeptide murein units (uncrosslinked, middle of chain)  (extracellular space)
   Genes: CKV65_RS10470 [WP_027890330_1] or WP_051177512.1

82. Murein D,D-carboxypeptidase (murein5p4p) (periplasm), EC 3.4.16.4
   H2O + Two linked disacharide pentapeptide and tetrapeptide murein units (uncrosslinked, middle of chain) => D-Alanine + Two linked disacharide tetrapeptide murein units (uncrosslinked, middle of chain)  (extracellular space)
   Genes: CKV65_RS10470 [WP_027890330_1] or WP_051177512.1

83. Murein D,D-carboxypeptidase (murein5p3p) (periplasm), EC 3.4.16.4
   H2O + Two linked disacharide pentapeptide and tripeptide murein units (uncrosslinked, middle of chain) => D-Alanine + Two linked disacharide tetrapeptide and tripeptide murein units (uncrosslinked, middle of chain)  (extracellular space)
   Genes: CKV65_RS10470 [WP_027890330_1] or WP_051177512.1

84. Undecaprenyl-diphosphatase
   H2O + Undecaprenyl diphosphate => H+ + Phosphate + Undecaprenyl phosphate  (cytosol)
   Genes: CKV65_RS10185 [WP_027890008_1]

85. Undecaprenyl-diphosphatase (periplasm)
   H2O + Undecaprenyl diphosphate => H+ + Phosphate + Undecaprenyl phosphate  (extracellular space)
   Genes: CKV65_RS10185 [WP_027890008_1]

Genes: fabZ, CKV65_RS09670, fabG, fabF, CKV65_RS06515, CKV65_RS05490, fabK, WP_027890006.1, galU, glmS, murI, CKV65_RS10470, WP_051177512.1, mraY, glmM, CKV65_RS05520, CKV65_RS05480, murA, murG, CKV65_RS05225, murD, murC, murB, CKV65_RS10185, CKV65_RS00405, CKV65_RS05515

Subsystem: Cell Envelope Biosynthesis